Alanine and Aspartate Metabolism in an organism or community that the file does not name
Subsystem of SRR9205655.asm1 (Gibbons-Lab/2021_microbiome_course_data), a genome-scale metabolic model of an organism or community that the file does not name. It holds 9 reactions and 15 genes.
The model file names no subsystems; reactions are grouped by the subsystem or pathway that their identifiers have in BiGG, VMH, KEGG or MetaCyc, so a group may be only a fragment of its pathway.

reaction | equation | compartment | EC | gene rule | PMID
ALAR: Alanine racemase | L-Alanine <-> D-Alanine | cytosol | 5.1.1.1 | k141_123_40 or k141_43_25 | -
ALATA_L: L-alanine transaminase | 2-Oxoglutarate + L-Alanine <-> L-Glutamate + Pyruvate | cytosol | 2.6.1.2 | k141_108_32 or k141_121_42 or k141_28_33 | -
ASPTA: Aspartate transaminase | 2-Oxoglutarate + L-Aspartate <-> L-Glutamate + Oxaloacetate | cytosol | 2.6.1.1 | k141_108_32 or k141_121_42 or k141_28_33 or k141_29_11 or k141_98_73 or k141_9_6 | -
ASNNpp: L-asparaginase | L-Asparagine + H2O -> L-Aspartate + Ammonium | periplasm | 3.5.1.1, 3.5.1.38, 3.5.5.4 | k141_10_41 or k141_72_6 | -
ASNN: L-asparaginase | L-Asparagine + H2O -> L-Aspartate + Ammonium | cytosol | 3.5.1.1, 3.5.1.38, 3.5.5.4 | k141_10_41 or k141_51_348 or k141_72_6 | -
ASNS1: Asparagine synthase (glutamine-hydrolysing) | L-Aspartate + ATP + L-Glutamine + H2O -> AMP + L-Asparagine + L-Glutamate + H+ + Diphosphate | cytosol | 6.3.5.4 | k141_51_348 or k141_63_16 | -
ASNS2: Asparagine synthetase | L-Aspartate + ATP + Ammonium -> AMP + L-Asparagine + H+ + Diphosphate | cytosol | 6.3.1.1, 6.3.5.4 | k141_118_294 or k141_63_16 or k141_72_6 | -
ASPO1: L-aspartate oxidase | L-Aspartate + H2O + O2 -> Hydrogen peroxide + Ammonium + Oxaloacetate | cytosol | 1.4.3.16, 1.4.3.2 | k141_94_70 | -
ASPT: L-aspartase | L-Aspartate -> Fumarate + Ammonium | cytosol | 4.3.1.1 | k141_72_8 | -